Cardiolipin Biosynthesis CL(20:4(5Z,8Z,11Z,14Z)/20:2(11Z,14Z)/16:0/20:5(5Z,8Z,11Z,14Z,17Z)) (SMP0329976)

Organism: Mus musculus
Category: Metabolite Pathway / Metabolic

Summary:
Cardiolipin (CL) is an important component of the inner mitochondrial membrane where it constitutes about 20% of the total lipid composition. It is essential for the optimal function of numerous enzymes that are involved in mitochondrial energy metabolism (Wikipedia). Cardiolipin biosynthesis occurs mainly in the mitochondria, but there also exists an alternative synthesis route for CDP-diacylglycerol that takes place in the endoplasmic reticulum. This second route may supplement this pathway. All membrane-localized enzymes are coloured dark green in the image. First, dihydroxyacetone phosphate (or glycerone phosphate) from glycolysis is used by the cytosolic enzyme glycerol-3-phosphate dehydrogenase [NAD(+)] to synthesize sn-glycerol 3-phosphate. Second, the mitochondrial outer membrane enzyme glycerol-3-phosphate acyltransferase esterifies an acyl-group to the sn-1 position of sn-glycerol 3-phosphate to form 1-acyl-sn-glycerol 3-phosphate (lysophosphatidic acid or LPA). Third, the enzyme 1-acyl-sn-glycerol-3-phosphate acyltransferase converts LPA into phosphatidic acid (PA or 1,2-diacyl-sn-glycerol 3-phosphate) by esterifying an acyl-group to the sn-2 position of the glycerol backbone. PA is then transferred to the inner mitochondrial membrane to continue cardiolipin synthesis. Fourth, magnesium-dependent phosphatidate cytidylyltransferase catalyzes the conversion of PA into CDP-diacylglycerol. Fifth, CDP-diacylglycerol--glycerol-3-phosphate 3-phosphatidyltransferase synthesizes phosphatidylglycerophosphate (PGP). Sixth, phosphatidylglycerophosphatase and protein-tyrosine phosphatase dephosphorylates PGP to form phosphatidylglycerol (PG). Last, cardiolipin synthase catalyzes the synthesis of cardiolipin by transferring a phosphatidyl group from a second CDP-diacylglycerol to PG. It requires a divalent metal cation cofactor.

References:
PMID 3027100, PMID 3755721, PMID 3015943, PMID 1721057, PMID 16682971, PMID 16141072